Organism: Mus musculus
Category: Metabolite Pathway / Metabolic
Propagated by homology from SMP0020975

Summary
A triglyceride (TG, triacylglycerol, TAG, or triacylglyceride) is an ester derived from glycerol and three fatty acids. Triglycerides are the main constituents of body fat in humans and other animals, as well as vegetable fat. They are also present in the blood to enable the bidirectional transference of adipose fat and blood glucose from the liver, and are a major component of human skin oils (Wikipedia). De novo biosynthesis of triglycerides is also known as the phosphatidic acid pathway, and it is mainly associated with the liver and adipose tissue. All membrane-localized enzymes are coloured dark green in the image. First, dihydroxyacetone phosphate (or glycerone phosphate) from glycolysis is used by the cytosolic enzyme glycerol-3-phosphate dehydrogenase [NAD(+)] to synthesize sn-glycerol 3-phosphate. Second, the mitochondrial outer membrane enzyme glycerol-3-phosphate acyltransferase esterifies an acyl-group to the sn-1 position of sn-glycerol 3-phosphate to form 1-acyl-sn-glycerol 3-phosphate (lysophosphatidic acid or LPA). The next three steps are localized to the endoplasmic reticulum membrane. The enzyme 1-acyl-sn-glycerol-3-phosphate acyltransferase converts LPA into phosphatidic acid (1,2-diacyl-sn-glycerol 3-phosphate) by esterifying an acyl-group to the sn-2 position of the glycerol backbone. Next, magnesium-dependent phosphatidate phosphatase catalyzes the conversion of phosphatidic acid into diacylglycerol. Last, the enzyme diacylglycerol O-acyltransferase synthesizes triacylglycerol from diacylglycerol and a fatty acyl-CoA.

Steps
1. NADH + Dihydroxyacetone phosphate + Hydrogen Ion => NAD + Glycerol 3-phosphate; catalysed by Glycerol-3-phosphate dehydrogenase [NAD(+)], cytoplasmic (Gpd1)
2. Myristoleoyl-CoA + Glycerol 3-phosphate => Coenzyme A + LPA(14:1(9Z)/0:0); catalysed by Glycerol-3-phosphate acyltransferase 1, mitochondrial (Gpam)
3. Transport: LPA(14:1(9Z)/0:0) [Mitochondrial Outer Membrane] => LPA(14:1(9Z)/0:0) [Endoplasmic Reticulum Membrane]
4. gamma-Linolenoyl-CoA + LPA(14:1(9Z)/0:0) => Coenzyme A + PA(14:1(9Z)/18:3(6Z,9Z,12Z)); catalysed by 1-acyl-sn-glycerol-3-phosphate acyltransferase beta (Agpat2)
5. Water + PA(14:1(9Z)/18:3(6Z,9Z,12Z)) => DG(14:1(9Z)/18:3(6Z,9Z,12Z)/0:0) + Phosphate; catalysed by Phosphatidate phosphatase LPIN1 (Lpin1)
6. DG(14:1(9Z)/18:3(6Z,9Z,12Z)/0:0) + Eicosatetraenoyl-CoA => Coenzyme A + TG(14:1(9Z)/18:3(6Z,9Z,12Z)/20:4(8Z,11Z,14Z,17Z)); catalysed by Diacylglycerol O-acyltransferase 1 (Dgat1)

Linked pathways
Glycolysis via Dihydroxyacetone phosphate

Proteins
Diacylglycerol O-acyltransferase 1 (Dgat1, Q9Z2A7); Glycerol-3-phosphate acyltransferase 1, mitochondrial (Gpam, Q61586); Phosphatidate phosphatase LPIN1 (Lpin1, Q91ZP3); 1-acyl-sn-glycerol-3-phosphate acyltransferase beta (Agpat2, Q8K3K7); Glycerol-3-phosphate dehydrogenase [NAD(+)], cytoplasmic (Gpd1, P13707)

Metabolites
Coenzyme A; DG(14:1(9Z)/18:3(6Z,9Z,12Z)/0:0); Dihydroxyacetone phosphate; Eicosatetraenoyl-CoA; Glycerol 3-phosphate; Hydrogen Ion; LPA(14:1(9Z)/0:0); Myristoleoyl-CoA; NAD; NADH; PA(14:1(9Z)/18:3(6Z,9Z,12Z)); Phosphate; TG(14:1(9Z)/18:3(6Z,9Z,12Z)/20:4(8Z,11Z,14Z,17Z)); Water; gamma-Linolenoyl-CoA

References
PMID 8944226, PMID 3027100, PMID 3755721, PMID 3015943, PMID 11792863, PMID 11138012, PMID 16141072

Pathway: De Novo Triacylglycerol Biosynthesis TG(14:1(9Z)/18:3(6Z,9Z,12Z)/20:4(8Z,11Z,14Z,17Z)) (SMP0064542, PW065552)